Organism: Drosophila melanogaster
Category: Metabolite Pathway / Metabolic

Summary
Phosphatidylcholines (PC) are a class of phospholipids that incorporate a phosphocholine headgroup into a diacylglycerol backbone. They are the most abundant phospholipid in eukaryotic cell membranes and has both structural and signalling roles. In eukaryotes, there exist two phosphatidylcholine biosynthesis pathways: the Kennedy pathway and the methylation pathway. The Kennedy pathway begins with the direct phosphorylation of free choline into phosphocholine followed by conversion into CDP-choline and subsequently phosphatidylcholine. It is the major synthesis route in animals. In the visualization, all enzymes that are dark green in colour are membrane-localized. The first reaction of the Kennedy pathway involves the cytosol-localized enzyme choline/ethanolamine kinase catalyzing the conversion of choline into phosphocholine. Second, choline-phosphate cytidylyltransferase, localized to the endoplasmic reticulum membrane, catalyzes the conversion of phosphocholine to CDP-choline. Last, choline/ethanolaminephosphotransferase catalyzes phosphatidylcholine biosynthesis from CDP-choline. A parallel Kennedy pathway forms phosphatidylethanolamine from ethanolamine. Phosphatidylethanolamines (PE) are a class of phospholipids that incorporate a phosphoric acid headgroup into a diacylglycerol backbone. They are the second most abundant phospholipid in eukaryotic cell membranes, and contrary to phosphatidylcholine, they are concentrated with phosphatidylserine in the cell membrane's inner leaflet. Phosphatidylethanolamine is also synthesized from phosphatidylserine at the mitochondrial inner membrane by phosphatidylserine decarboxylase. Phosphatidylserine, itself, is synthesized using a base-exchange reaction with phosphatidylcholine. This reaction is catalyzed by phosphatidylserine synthase which is located in the endoplasmic reticulum membrane.

Steps
1. Ethanolamine + Adenosine triphosphate => Adenosine diphosphate + Hydrogen Ion + O-Phosphoethanolamine; catalysed by Ethanolamine kinase (eas)
2. Cytidine triphosphate + O-Phosphoethanolamine => CDP-Ethanolamine + Pyrophosphate; catalysed by Phosphoethanolamine cytidylyltransferase, isoform D (Pect); EC 2.7.7.14
3. CDP-Ethanolamine + DG(14:1(9Z)/18:2(9Z,12Z)/0:0) => Cytidine monophosphate + PE(14:1(9Z)/18:2(9Z,12Z)); catalysed by Bb in a boxcar, isoform B (bbc)
4. Transport: PE(14:1(9Z)/18:2(9Z,12Z)) [Endoplasmic Reticulum Membrane] => PE(14:1(9Z)/18:2(9Z,12Z)) [Mitochondrial Inner Membrane]
5. Transport: PS(14:1(9Z)/18:2(9Z,12Z)) [Endoplasmic Reticulum Membrane] => PS(14:1(9Z)/18:2(9Z,12Z)) [Mitochondrial Inner Membrane]
6. PS(14:1(9Z)/18:2(9Z,12Z)) => Carbon dioxide + PE(14:1(9Z)/18:2(9Z,12Z)); catalysed by Phosphatidylserine decarboxylase proenzyme, mitochondrial (Pisd)
7. Choline + Adenosine triphosphate => Adenosine diphosphate + Phosphorylcholine; catalysed by CG2201, isoform E (CG2201)
8. Cytidine triphosphate + Phosphorylcholine => CDP-Choline + Pyrophosphate; catalysed by CTP:phosphocholine cytidylyltransferase 1, isoform A (Pcyt1); EC 2.7.7.15
9. CDP-Choline + DG(14:1(9Z)/18:2(9Z,12Z)/0:0) => Cytidine monophosphate + Hydrogen Ion + PC(14:1(9Z)/18:2(9Z,12Z)); catalysed by Bb in a boxcar, isoform B (bbc)
10. L-Serine + PC(14:1(9Z)/18:2(9Z,12Z)) => PS(14:1(9Z)/18:2(9Z,12Z)) + Choline; catalysed by CG4825, isoform A (Pss); EC 2.7.8.-

Proteins
CG4825, isoform A (Pss, Q9VPD3); Ethanolamine kinase (eas, P54352); CG2201, isoform E (CG2201, Q2PDP3); Phosphatidylserine decarboxylase proenzyme, mitochondrial (Pisd, Q9VCE0); CTP:phosphocholine cytidylyltransferase 1, isoform A (Pcyt1, Q7K4C7); Phosphoethanolamine cytidylyltransferase, isoform D (Pect, Q86PD6); Bb in a boxcar, isoform B (bbc, A1Z9E0)

Metabolites
Adenosine diphosphate; Adenosine triphosphate; CDP-Choline; CDP-Ethanolamine; Carbon dioxide; Choline; Cytidine monophosphate; Cytidine triphosphate; DG(14:1(9Z)/18:2(9Z,12Z)/0:0); Ethanolamine; Hydrogen Ion; L-Serine; O-Phosphoethanolamine; PC(14:1(9Z)/18:2(9Z,12Z)); PE(14:1(9Z)/18:2(9Z,12Z)); PS(14:1(9Z)/18:2(9Z,12Z)); Phosphorylcholine; Pyrophosphate

References
PMID 21676256, PMID 10731132, PMID 12537568, PMID 12537572, PMID 7923374

Pathway: Phosphatidylcholine/Phosphatidylethanolamine Biosynthesis PC(14:1(9Z)/18:2(9Z,12Z)) | PE(14:1(9Z)/18:2(9Z,12Z)) (SMP0100296, PW101324)